Butanoate metabolism in [Acinetobacter] sp. N54.MGS-139 / Proteobacteria bacterium CAG:139 (metagenomic species pangenome msp_0202)
Subsystem of Gut microbiome atlas model msp_0202, a genome-scale metabolic model of [Acinetobacter] sp. N54.MGS-139 / Proteobacteria bacterium CAG:139 (metagenomic species pangenome msp_0202). It holds 5 reactions.
The model file names no subsystems; reactions are grouped by the subsystem or pathway that their identifiers have in BiGG, VMH, KEGG or MetaCyc, so a group may be only a fragment of its pathway.

reaction | equation | compartment | EC | gene rule | PMID
Butanoyl-CoA:orthophosphate butanoyltransferase | Phosphate + H+ + Butyryl-CoA <-> CoA + Butanoylphosphate | cytosol | 2.3.1.19 | - | -
Acetoacetyl-CoA hydrolase | H2O + Acetoacetyl-CoA -> CoA + H+ + Acetoacetate | cytosol | 3.1.2.11 | - | -
rxn02768 | H2O + Glutaconyl-1-CoA <-> 2-Hydroxyglutaryl-CoA | cytosol | 4.2.1.- | - | -
(E)-Glutaconate CoA-transferase | Acetyl-CoA + 2-Hydroxyglutarate <-> Acetate + 2-Hydroxyglutaryl-CoA | cytosol | 2.8.3.12 | - | -
3-Butyn-1-al:NAD+ oxidoreductase | H2O + NAD + 3-Butyn-1-al -> NADH + 2 H+ + 3-Butynoate | cytosol | 1.2.1.3 | - | -